Shewanella_sp_A9_bc55_testmultiplegenomes (TheMEMOLab/SalmonMicrobialGenomeAtlas_SMGA): Glycolysis/gluconeogenesis
Organism: an organism or community that the file does not name
27 reactions and 30 genes.

reaction | equation | compartment | EC | gene rule | PMID
ALCD2x: alcohol dehydrogenase (ethanol) | Ethanol + NAD+ ⇌ Acetaldehyde + H+ + NADH | cytosol | 1.1.1.1, 1.1.1.71 | Shewanella_sp._A9_bc55__testmultiplegenomes.RAST.CDS.4314 or Shewanella_sp._A9_bc55__testmultiplegenomes.RAST.CDS.506 or Shewanella_sp._A9_bc55__testmultiplegenomes.RAST.CDS.612 or Shewanella_sp._A9_bc55__testmultiplegenomes.RAST.CDS.622 or Shewanella_sp._A9_bc55__testmultiplegenomes.RAST.CDS.3565 | -
ALDD2x: Aldehyde Dehydrogenase (Acetaldehyde, NAD) | Acetaldehyde + H2O + NAD+ → Acetate + 2 H+ + NADH | cytosol | 1.2.1.3, 1.2.1.5 | Shewanella_sp._A9_bc55__testmultiplegenomes.RAST.CDS.2640 or Shewanella_sp._A9_bc55__testmultiplegenomes.RAST.CDS.1793 or Shewanella_sp._A9_bc55__testmultiplegenomes.RAST.CDS.613 | -
ACS: Acetyl Coenzyme A Synthetase | Acetate + ATP + CoA → Acetyl-CoA + AMP + Diphosphate | cytosol | 6.2.1.1 | Shewanella_sp._A9_bc55__testmultiplegenomes.RAST.CDS.98 | -
PDHbr: pyruvate dehydrogenase (dihydrolipoamide) reversible | S-Acetyldihydrolipoamide + CoA ⇌ Acetyl-CoA + dihydrolipoamide | cytosol | 2.3.1.12, 2.3.1.168 | Shewanella_sp._A9_bc55__testmultiplegenomes.RAST.CDS.3407 | -
PDHc: pyruvate dehydrogenase (dihydrolipoamide dehydrogenase) | dihydrolipoamide + NAD+ → H+ + lipoamide + NADH | cytosol | - | Shewanella_sp._A9_bc55__testmultiplegenomes.RAST.CDS.3408 or Shewanella_sp._A9_bc55__testmultiplegenomes.RAST.CDS.3408 | -
THMPPC: Thiamin diphosphate carboxylase | Acetaldehyde + Thiamine diphosphate ⇌ Hydroxy ethyl Thiamin diphosphate | cytosol | - | Shewanella_sp._A9_bc55__testmultiplegenomes.RAST.CDS.627 | -
ENO: Enolase | D-Glycerate 2-phosphate ⇌ H2O + Phosphoenolpyruvate | cytosol | 4.2.1.11 | Shewanella_sp._A9_bc55__testmultiplegenomes.RAST.CDS.4357 | -
PYK: Pyruvate Kinase | ADP + H+ + Phosphoenolpyruvate → ATP + Pyruvate | cytosol | 2.7.1.40 | Shewanella_sp._A9_bc55__testmultiplegenomes.RAST.CDS.792 | -
PPS: phosphoenolpyruvate synthase | ATP + H2O + Pyruvate → AMP + 2 H+ + Phosphoenolpyruvate + phosphate | cytosol | 2.7.9.2 | Shewanella_sp._A9_bc55__testmultiplegenomes.RAST.CDS.106 | -
r0153: CTP:Pyruvate O2-Phosphotransferase | CDP + H+ + Phosphoenolpyruvate → CTP + Pyruvate | cytosol | - | Shewanella_sp._A9_bc55__testmultiplegenomes.RAST.CDS.792 | -
r0165: UTP:Pyruvate O2-Phosphotransferase | H+ + Phosphoenolpyruvate + UDP → Pyruvate + UTP | cytosol | - | Shewanella_sp._A9_bc55__testmultiplegenomes.RAST.CDS.792 | -
r0280: DATP:Pyruvate O2-Phosphotransferase | dADP + H+ + Phosphoenolpyruvate → dATP + Pyruvate | cytosol | 2.7.1.40 | Shewanella_sp._A9_bc55__testmultiplegenomes.RAST.CDS.792 | -
r0413: DATP:Pyruvate O2-Phosphotransferase | dGDP + H+ + Phosphoenolpyruvate → dGTP + Pyruvate | cytosol | - | Shewanella_sp._A9_bc55__testmultiplegenomes.RAST.CDS.792 | -
FBA: Fructose-Bisphosphate Aldolase | D-Fructose 1,6-bisphosphate ⇌ Dihydroxyacetone phosphate + Glyceraldehyde 3-phosphate | cytosol | 4.1.2.13 | Shewanella_sp._A9_bc55__testmultiplegenomes.RAST.CDS.3771 | -
TPI: Triose-Phosphate Isomerase | Dihydroxyacetone phosphate ⇌ Glyceraldehyde 3-phosphate | cytosol | 5.3.1.1 | Shewanella_sp._A9_bc55__testmultiplegenomes.RAST.CDS.1676 | -
GAPD: Glyceraldehyde-3-Phosphate Dehydrogenase | Glyceraldehyde 3-phosphate + NAD+ + phosphate ⇌ 3-Phospho-D-glyceroyl phosphate + H+ + NADH | cytosol | 1.2.1.12, 1.2.1.59 | Shewanella_sp._A9_bc55__testmultiplegenomes.RAST.CDS.680 or Shewanella_sp._A9_bc55__testmultiplegenomes.RAST.CDS.2332 | -
ACYP: Acylphosphatase | 3-Phospho-D-glyceroyl phosphate + H2O → 3-Phospho-D-glycerate + H+ + phosphate | cytosol | 3.6.1.7 | Shewanella_sp._A9_bc55__testmultiplegenomes.RAST.CDS.21 or Shewanella_sp._A9_bc55__testmultiplegenomes.RAST.CDS.649 | -
PGK: Phosphoglycerate Kinase | 3-Phospho-D-glycerate + ATP ⇌ 3-Phospho-D-glyceroyl phosphate + ADP | cytosol | 2.7.2.3 | Shewanella_sp._A9_bc55__testmultiplegenomes.RAST.CDS.3770 | -
GAPD_NADP: D-Glyceraldehyde-3-phosphate:NADP+ oxidoreductase(phosphorylating) | Glyceraldehyde 3-phosphate + NADP+ + phosphate ⇌ 3-Phospho-D-glyceroyl phosphate + H+ + NADPH | cytosol | - | Shewanella_sp._A9_bc55__testmultiplegenomes.RAST.CDS.678 | -
PGM: Phosphoglycerate Mutase | D-Glycerate 2-phosphate ⇌ 3-Phospho-D-glycerate | cytosol | 5.4.2.1, 5.4.2.11, 5.4.2.12 | Shewanella_sp._A9_bc55__testmultiplegenomes.RAST.CDS.2959 | -
FBP: Fructose-Bisphosphatase | D-Fructose 1,6-bisphosphate + H2O → D-Fructose 6-phosphate + phosphate | cytosol | 3.1.3.11 | Shewanella_sp._A9_bc55__testmultiplegenomes.RAST.CDS.2443 or Shewanella_sp._A9_bc55__testmultiplegenomes.RAST.CDS.2442 | -
G6PI3: beta-D-Glucose 6-phosphate ketol-isomerase | beta-D-glucose 6-phosphate ⇌ D-Fructose 6-phosphate | cytosol | 5.3.1.9 | Shewanella_sp._A9_bc55__testmultiplegenomes.RAST.CDS.4207 | -
PGI: Glucose-6-Phosphate Isomerase | D-Glucose 6-phosphate ⇌ D-Fructose 6-phosphate | cytosol | 5.3.1.9 | Shewanella_sp._A9_bc55__testmultiplegenomes.RAST.CDS.4207 | -
GALM1r: aldose 1-epimerase (glucose), reversible | beta D-glucose ⇌ D-glucose | cytosol | - | Shewanella_sp._A9_bc55__testmultiplegenomes.RAST.CDS.3580 | -
GLGC: glucose-1-phosphate adenylyltransferase | ATP + D-Glucose 1-phosphate + H+ → ADP alpha-D-glucoside(2-) + Diphosphate | cytosol | 2.7.7.27 | Shewanella_sp._A9_bc55__testmultiplegenomes.RAST.CDS.4320 | -
PGMT: Phosphoglucomutase | D-Glucose 1-phosphate ⇌ D-Glucose 6-phosphate | cytosol | 5.4.2.2, 5.4.2.5, 5.4.2.8 | Shewanella_sp._A9_bc55__testmultiplegenomes.RAST.CDS.536 | -
r0392: D-Glyceraldehyde:NAD+ Oxidoreductase Ec:1.2.1.3 | D-Glyceraldehyde + H2O + NAD+ ⇌ D-glycerate + 2 H+ + NADH | cytosol | - | Shewanella_sp._A9_bc55__testmultiplegenomes.RAST.CDS.2640 or Shewanella_sp._A9_bc55__testmultiplegenomes.RAST.CDS.1793 or Shewanella_sp._A9_bc55__testmultiplegenomes.RAST.CDS.613 | -

Genes: Shewanella_sp._A9_bc55__testmultiplegenomes.RAST.CDS.98, Shewanella_sp._A9_bc55__testmultiplegenomes.RAST.CDS.21, Shewanella_sp._A9_bc55__testmultiplegenomes.RAST.CDS.649, Shewanella_sp._A9_bc55__testmultiplegenomes.RAST.CDS.4314, Shewanella_sp._A9_bc55__testmultiplegenomes.RAST.CDS.506, Shewanella_sp._A9_bc55__testmultiplegenomes.RAST.CDS.612, Shewanella_sp._A9_bc55__testmultiplegenomes.RAST.CDS.622, Shewanella_sp._A9_bc55__testmultiplegenomes.RAST.CDS.3565, Shewanella_sp._A9_bc55__testmultiplegenomes.RAST.CDS.2640, Shewanella_sp._A9_bc55__testmultiplegenomes.RAST.CDS.1793, Shewanella_sp._A9_bc55__testmultiplegenomes.RAST.CDS.613, Shewanella_sp._A9_bc55__testmultiplegenomes.RAST.CDS.4357, Shewanella_sp._A9_bc55__testmultiplegenomes.RAST.CDS.3771, Shewanella_sp._A9_bc55__testmultiplegenomes.RAST.CDS.2443, Shewanella_sp._A9_bc55__testmultiplegenomes.RAST.CDS.2442, Shewanella_sp._A9_bc55__testmultiplegenomes.RAST.CDS.4207, Shewanella_sp._A9_bc55__testmultiplegenomes.RAST.CDS.3580, Shewanella_sp._A9_bc55__testmultiplegenomes.RAST.CDS.680, Shewanella_sp._A9_bc55__testmultiplegenomes.RAST.CDS.2332, Shewanella_sp._A9_bc55__testmultiplegenomes.RAST.CDS.678, Shewanella_sp._A9_bc55__testmultiplegenomes.RAST.CDS.4320, Shewanella_sp._A9_bc55__testmultiplegenomes.RAST.CDS.3407, Shewanella_sp._A9_bc55__testmultiplegenomes.RAST.CDS.3408, Shewanella_sp._A9_bc55__testmultiplegenomes.RAST.CDS.3770, Shewanella_sp._A9_bc55__testmultiplegenomes.RAST.CDS.2959, Shewanella_sp._A9_bc55__testmultiplegenomes.RAST.CDS.536, Shewanella_sp._A9_bc55__testmultiplegenomes.RAST.CDS.106, Shewanella_sp._A9_bc55__testmultiplegenomes.RAST.CDS.792, Shewanella_sp._A9_bc55__testmultiplegenomes.RAST.CDS.627, Shewanella_sp._A9_bc55__testmultiplegenomes.RAST.CDS.1676